fatty acid beta-oxidation VI (peroxisome) in Citrobacter youngae
Subsystem of Citrobacter_youngae_Metacyc (JunGeng/Microbiota-D3), a genome-scale metabolic model of Citrobacter youngae. It holds 3 reactions and 4 genes.

1. enoyl-CoA hydratase;(3S)-3-hydroxyacyl-CoA hydro-lyase;2-enoyl-CoA hydratase;Enoyl-CoA hydratase, mitochondrial (ENOYL-COA-HYDRAT-RXN), EC 4.2.1.17
   trans-2,3-dehydroacyl-CoA + H2O -> (3S)-3-hydroxyacyl-CoA  (system)
   Genes: WP_124022104.1 or WP_126320156.1

2. 3-hydroxyacyl-CoA dehydrogenase;(S)-3-hydroxyacyl-CoA:NAD+ oxidoreductase;Hydroxyacyl-coenzyme A dehydrogenase, mitochondrial;3S-hydroxyacyl-CoA dehydrogenase;3-hydroxyacyl-CoA dehydrogenase type-2 (OHACYL-COA-DEHYDROG-RXN), EC 1.1.1.35
   (3S)-3-hydroxyacyl-CoA + NAD+ -> 3-KETOACYL-COA + NADH + H+  (system)
   Genes: WP_124022104.1 or WP_126320156.1

3. fatty acid:CoA ligase (AMP-forming);Long-chain-fatty-acid--CoA ligase 5;fatty acid-CoA ligase;Long-chain-fatty-acid--CoA ligase ACSBG1;short chain acyl-CoA synthetase;Long-chain-fatty-acid--CoA ligase 6;fatty acyl-CoA synthetase;Long-chain-fatty-acid--CoA ligase 3;2,3,4-saturated fatty acyl-CoA ligase;long-chain acyl-CoA synthetase;Long-chain-fatty-acid--CoA ligase ACSBG2;Long-chain-fatty-acid--CoA ligase 4 (ACYLCOASYN-RXN), EC 6.2.1.3
   ATP + CoA + CPD66-39 -> AMP + diphosphate + Saturated-Fatty-Acyl-CoA  (system)
   Genes: fadD or WP_124021721.1